Keratan sulfate biosynthesis in Homo sapiens
Subsystem of Generic genome-scale metabolic model of Homo sapiens (WalhoutLab/eFPA), a genome-scale metabolic model of Homo sapiens. It holds 59 reactions and 22 genes.

reaction | equation | compartment | EC | gene rule | PMID
HMR_7335 | CMP-N-acetylneuraminate + l2fn2m2masn → CMP + H+ + keratan sulfate I biosynthesis, precursor 1 | Golgi apparatus | 2.4.99.6 | ST3GAL4 or ST3GAL3 | -
HMR_7336 | keratan sulfate I biosynthesis, precursor 1 + UDP-N-acetylglucosamine → H+ + keratan sulfate I biosynthesis, precursor 2 + UDP | Golgi apparatus | - | B3GNT7 or B3GNT2 or B4GAT1 or QTGAL or B3GNT4 or B3GNT8 or B3GNT3 | -
HMR_7337 | keratan sulfate I biosynthesis, precursor 2 + UDP-galactose → H+ + keratan sulfate I biosynthesis, precursor 3 + UDP | Golgi apparatus | - | B4GALT1 or B4GALT2 or B4GALT5 or B4GALT3 | -
HMR_7338 | keratan sulfate I biosynthesis, precursor 3 + UDP-N-acetylglucosamine → H+ + keratan sulfate I biosynthesis, precursor 4 + UDP | Golgi apparatus | - | B3GNT7 or B3GNT2 or B4GAT1 or QTGAL or B3GNT4 or B3GNT8 or B3GNT3 | -
HMR_7339 | keratan sulfate I biosynthesis, precursor 4 + PAPS → H+ + keratan sulfate I biosynthesis, precursor 5 + PAP | Golgi apparatus | 2.8.2.- | CHST5 or CHST4 or CHST2 or CHST6 | -
HMR_7340 | keratan sulfate I biosynthesis, precursor 5 + UDP-galactose → H+ + keratan sulfate I biosynthesis, precursor 6 + UDP | Golgi apparatus | - | B4GALT1 or B4GALT2 or B4GALT5 or B4GALT3 | -
HMR_7341 | keratan sulfate I biosynthesis, precursor 6 + UDP-N-acetylglucosamine → H+ + keratan sulfate I biosynthesis, precursor 7 + UDP | Golgi apparatus | - | B3GNT7 or B3GNT2 or B4GAT1 or QTGAL or B3GNT4 or B3GNT8 or B3GNT3 | -
HMR_7342 | keratan sulfate I biosynthesis, precursor 7 + PAPS → H+ + keratan sulfate I biosynthesis, precursor 8 + PAP | Golgi apparatus | 2.8.2.- | CHST5 or CHST4 or CHST2 or CHST6 | -
HMR_7343 | keratan sulfate I biosynthesis, precursor 8 + UDP-galactose → H+ + keratan sulfate I biosynthesis, precursor 9 + UDP | Golgi apparatus | - | B4GALT1 or B4GALT2 or B4GALT5 or B4GALT3 | -
HMR_7344 | keratan sulfate I biosynthesis, precursor 9 + UDP-N-acetylglucosamine → H+ + keratan sulfate I biosynthesis, precursor 10 + UDP | Golgi apparatus | - | B3GNT7 or B3GNT2 or B4GAT1 or QTGAL or B3GNT4 or B3GNT8 or B3GNT3 | -
HMR_7345 | keratan sulfate I biosynthesis, precursor 10 + PAPS → H+ + keratan sulfate I biosynthesis, precursor 11 + PAP | Golgi apparatus | 2.8.2.- | CHST5 or CHST4 or CHST2 or CHST6 | -
HMR_7346 | keratan sulfate I biosynthesis, precursor 11 + UDP-galactose → H+ + keratan sulfate I biosynthesis, precursor 12 + UDP | Golgi apparatus | - | B4GALT1 or B4GALT2 or B4GALT5 or B4GALT3 | -
HMR_7347 | keratan sulfate I biosynthesis, precursor 12 + UDP-N-acetylglucosamine → H+ + keratan sulfate I biosynthesis, precursor 13 + UDP | Golgi apparatus | - | B3GNT7 or B3GNT2 or B4GAT1 or QTGAL or B3GNT4 or B3GNT8 or B3GNT3 | -
HMR_7348 | keratan sulfate I biosynthesis, precursor 13 + PAPS → H+ + keratan sulfate I biosynthesis, precursor 14 + PAP | Golgi apparatus | 2.8.2.- | CHST5 or CHST4 or CHST2 or CHST6 | -
HMR_7349 | keratan sulfate I biosynthesis, precursor 14 + UDP-galactose → H+ + keratan sulfate I biosynthesis, precursor 15 + UDP | Golgi apparatus | - | B4GALT1 or B4GALT2 or B4GALT5 or B4GALT3 | -
HMR_7350 | keratan sulfate I biosynthesis, precursor 15 + UDP-N-acetylglucosamine → H+ + keratan sulfate I biosynthesis, precursor 16 + UDP | Golgi apparatus | - | B3GNT7 or B3GNT2 or B4GAT1 or QTGAL or B3GNT4 or B3GNT8 or B3GNT3 | -
HMR_7351 | keratan sulfate I biosynthesis, precursor 16 + PAPS → H+ + keratan sulfate I biosynthesis, precursor 17 + PAP | Golgi apparatus | 2.8.2.- | CHST5 or CHST4 or CHST2 or CHST6 | -
HMR_7352 | keratan sulfate I biosynthesis, precursor 17 + UDP-galactose → H+ + keratan sulfate I biosynthesis, precursor 18 + UDP | Golgi apparatus | - | B4GALT1 or B4GALT2 or B4GALT5 or B4GALT3 | -
HMR_7353 | keratan sulfate I biosynthesis, precursor 18 + UDP-N-acetylglucosamine → H+ + keratan sulfate I biosynthesis, precursor 19 + UDP | Golgi apparatus | - | B3GNT7 or B3GNT2 or B4GAT1 or QTGAL or B3GNT4 or B3GNT8 or B3GNT3 | -
HMR_7354 | keratan sulfate I biosynthesis, precursor 19 + PAPS → H+ + keratan sulfate I biosynthesis, precursor 20 + PAP | Golgi apparatus | 2.8.2.- | CHST5 or CHST4 or CHST2 or CHST6 | -
HMR_7355 | keratan sulfate I biosynthesis, precursor 20 + UDP-galactose → H+ + keratan sulfate I biosynthesis, precursor 21 + UDP | Golgi apparatus | - | B4GALT1 or B4GALT2 or B4GALT5 or B4GALT3 | -
HMR_7356 | keratan sulfate I biosynthesis, precursor 21 + UDP-N-acetylglucosamine → H+ + keratan sulfate I biosynthesis, precursor 22 + UDP | Golgi apparatus | - | B3GNT7 or B3GNT2 or B4GAT1 or QTGAL or B3GNT4 or B3GNT8 or B3GNT3 | -
HMR_7357 | keratan sulfate I biosynthesis, precursor 22 + PAPS → H+ + keratan sulfate I biosynthesis, precursor 23 + PAP | Golgi apparatus | 2.8.2.- | CHST5 or CHST4 or CHST2 or CHST6 | -
HMR_7358 | keratan sulfate I biosynthesis, precursor 23 + UDP-galactose → H+ + keratan sulfate I biosynthesis, precursor 24 + UDP | Golgi apparatus | - | B4GALT1 or B4GALT2 or B4GALT5 or B4GALT3 | -
HMR_7359 | keratan sulfate I biosynthesis, precursor 24 + UDP-N-acetylglucosamine → H+ + keratan sulfate I biosynthesis, precursor 25 + UDP | Golgi apparatus | - | B3GNT7 or B3GNT2 or B4GAT1 or QTGAL or B3GNT4 or B3GNT8 or B3GNT3 | -
HMR_7360 | keratan sulfate I biosynthesis, precursor 25 + PAPS → H+ + keratan sulfate I biosynthesis, precursor 26 + PAP | Golgi apparatus | 2.8.2.- | CHST5 or CHST4 or CHST2 or CHST6 | -
HMR_7361 | keratan sulfate I biosynthesis, precursor 26 + UDP-galactose → H+ + keratan sulfate I biosynthesis, precursor 27 + UDP | Golgi apparatus | - | B4GALT1 or B4GALT2 or B4GALT5 or B4GALT3 | -
HMR_7362 | keratan sulfate I biosynthesis, precursor 27 + UDP-N-acetylglucosamine → H+ + keratan sulfate I biosynthesis, precursor 28 + UDP | Golgi apparatus | - | B3GNT7 or B3GNT2 or B4GAT1 or QTGAL or B3GNT4 or B3GNT8 or B3GNT3 | -
HMR_7363 | keratan sulfate I biosynthesis, precursor 28 + PAPS → H+ + keratan sulfate I biosynthesis, precursor 29 + PAP | Golgi apparatus | 2.8.2.- | CHST5 or CHST4 or CHST2 or CHST6 | -
HMR_7364 | keratan sulfate I biosynthesis, precursor 29 + UDP-galactose → H+ + keratan sulfate I biosynthesis, precursor 30 + UDP | Golgi apparatus | - | B4GALT1 or B4GALT2 or B4GALT5 or B4GALT3 | -
HMR_7365 | keratan sulfate I biosynthesis, precursor 30 + UDP-N-acetylglucosamine → H+ + keratan sulfate I biosynthesis, precursor 31 + UDP | Golgi apparatus | - | B3GNT7 or B3GNT2 or B4GAT1 or QTGAL or B3GNT4 or B3GNT8 or B3GNT3 | -
HMR_7366 | keratan sulfate I biosynthesis, precursor 31 + PAPS → H+ + keratan sulfate I biosynthesis, precursor 32 + PAP | Golgi apparatus | 2.8.2.- | CHST5 or CHST4 or CHST2 or CHST6 | -
HMR_7367 | keratan sulfate I biosynthesis, precursor 32 + UDP-galactose → H+ + keratan sulfate I biosynthesis, precursor 33 + UDP | Golgi apparatus | - | B4GALT1 or B4GALT2 or B4GALT5 or B4GALT3 | -
HMR_7368 | keratan sulfate I biosynthesis, precursor 33 + UDP-N-acetylglucosamine → H+ + keratan sulfate I biosynthesis, precursor 34 + UDP | Golgi apparatus | - | B3GNT7 or B3GNT2 or B4GAT1 or QTGAL or B3GNT4 or B3GNT8 or B3GNT3 | -
HMR_7369 | keratan sulfate I biosynthesis, precursor 34 + PAPS → H+ + keratan sulfate I biosynthesis, precursor 35 + PAP | Golgi apparatus | 2.8.2.- | CHST5 or CHST4 or CHST2 or CHST6 | -
HMR_7370 | keratan sulfate I biosynthesis, precursor 35 + UDP-galactose → H+ + keratan sulfate I biosynthesis, precursor 36 + UDP | Golgi apparatus | - | B4GALT1 or B4GALT2 or B4GALT5 or B4GALT3 | -
HMR_7371 | keratan sulfate I biosynthesis, precursor 36 + PAPS → H+ + keratan sulfate I + PAP | Golgi apparatus | 2.8.2.17, 2.8.2.21 | CHST3 or CHST7 or CHST1 | -
HMR_7442 | CMP-N-acetylneuraminate + core 2 → CMP + H+ + keratan sulfate II biosynthesis, precursor 1 | Golgi apparatus | 2.4.99.4 | ST3GAL1 or ST3GAL4 or ST3GAL2 | -
HMR_7443 | keratan sulfate II biosynthesis, precursor 1 + UDP-galactose → H+ + keratan sulfate II biosynthesis, precursor 2 + UDP | Golgi apparatus | - | B4GALT1 or B4GALT2 or B4GALT5 or B4GALT3 | -
HMR_7444 | keratan sulfate II biosynthesis, precursor 2 + UDP-N-acetylglucosamine → H+ + keratan sulfate II biosynthesis, precursor 3 + UDP | Golgi apparatus | - | B3GNT7 or B3GNT2 or B4GAT1 or QTGAL or B3GNT4 or B3GNT8 or B3GNT3 | -
HMR_7445 | keratan sulfate II biosynthesis, precursor 3 + UDP-galactose → H+ + keratan sulfate II biosynthesis, precursor 4 + UDP | Golgi apparatus | - | B4GALT1 or B4GALT2 or B4GALT5 or B4GALT3 | -
HMR_7446 | keratan sulfate II biosynthesis, precursor 4 + UDP-N-acetylglucosamine → H+ + keratan sulfate II biosynthesis, precursor 5 + UDP | Golgi apparatus | - | B3GNT7 or B3GNT2 or B4GAT1 or QTGAL or B3GNT4 or B3GNT8 or B3GNT3 | -
HMR_7447 | keratan sulfate II biosynthesis, precursor 5 + PAPS → H+ + keratan sulfate II biosynthesis, precursor 6 + PAP | Golgi apparatus | 2.8.2.- | CHST5 or CHST4 or CHST2 or CHST6 | -
HMR_7448 | keratan sulfate II biosynthesis, precursor 6 + UDP-galactose → H+ + keratan sulfate II biosynthesis, precursor 7 + UDP | Golgi apparatus | - | B4GALT1 or B4GALT2 or B4GALT5 or B4GALT3 | -
HMR_7449 | keratan sulfate II biosynthesis, precursor 7 + UDP-N-acetylglucosamine → H+ + keratan sulfate II biosynthesis, precursor 8 + UDP | Golgi apparatus | - | B3GNT7 or B3GNT2 or B4GAT1 or QTGAL or B3GNT4 or B3GNT8 or B3GNT3 | -
HMR_7450 | keratan sulfate II biosynthesis, precursor 8 + PAPS → H+ + keratan sulfate II biosynthesis, precursor 9 + PAP | Golgi apparatus | 2.8.2.- | CHST5 or CHST4 or CHST2 or CHST6 | -
HMR_7451 | keratan sulfate II biosynthesis, precursor 9 + UDP-galactose → H+ + keratan sulfate II biosynthesis, precursor 10 + UDP | Golgi apparatus | - | B4GALT1 or B4GALT2 or B4GALT5 or B4GALT3 | -
HMR_7452 | keratan sulfate II biosynthesis, precursor 10 + PAPS → H+ + keratan sulfate II (core 2-linked) + PAP | Golgi apparatus | 2.8.2.17, 2.8.2.21 | CHST3 or CHST7 or CHST1 | -
HMR_7471 | core 4 + 2 UDP-galactose → 2 H+ + keratan sulfate II (core 4-linked), biosynthesis, precursor 1 + 2 UDP | Golgi apparatus | - | B4GALT1 or B4GALT2 or B4GALT5 or B4GALT3 | -
HMR_7472 | CMP-N-acetylneuraminate + keratan sulfate II (core 4-linked), biosynthesis, precursor 1 → CMP + H+ + keratan sulfate II (core 4-linked), biosynthesis, precursor 2 | Golgi apparatus | 2.4.99.4 | ST3GAL1 or ST3GAL4 or ST3GAL2 | -
HMR_7473 | keratan sulfate II (core 4-linked), biosynthesis, precursor 2 + UDP-N-acetylglucosamine → H+ + keratan sulfate II (core 4-linked), biosynthesis, precursor 3 + UDP | Golgi apparatus | - | B3GNT7 or B3GNT2 or B4GAT1 or QTGAL or B3GNT4 or B3GNT8 or B3GNT3 | -
HMR_7474 | keratan sulfate II (core 4-linked), biosynthesis, precursor 3 + UDP-galactose → H+ + keratan sulfate II (core 4-linked), biosynthesis, precursor 4 + UDP | Golgi apparatus | - | B4GALT1 or B4GALT2 or B4GALT5 or B4GALT3 | -
HMR_7475 | keratan sulfate II (core 4-linked), biosynthesis, precursor 4 + UDP-N-acetylglucosamine → H+ + keratan sulfate II (core 4-linked), biosynthesis, precursor 5 + UDP | Golgi apparatus | - | B3GNT7 or B3GNT2 or B4GAT1 or QTGAL or B3GNT4 or B3GNT8 or B3GNT3 | -
HMR_7476 | keratan sulfate II (core 4-linked), biosynthesis, precursor 5 + PAPS → H+ + keratan sulfate II (core 4-linked), biosynthesis, precursor 6 + PAP | Golgi apparatus | 2.8.2.- | CHST5 or CHST4 or CHST2 or CHST6 | -
HMR_7477 | keratan sulfate II (core 4-linked), biosynthesis, precursor 6 + UDP-galactose → H+ + keratan sulfate II (core 4-linked), biosynthesis, precursor 7 + UDP | Golgi apparatus | - | B4GALT1 or B4GALT2 or B4GALT5 or B4GALT3 | -
HMR_7478 | keratan sulfate II (core 4-linked), biosynthesis, precursor 7 + UDP-N-acetylglucosamine → H+ + keratan sulfate II (core 4-linked), biosynthesis, precursor 8 + UDP | Golgi apparatus | - | B3GNT7 or B3GNT2 or B4GAT1 or QTGAL or B3GNT4 or B3GNT8 or B3GNT3 | -
HMR_7479 | keratan sulfate II (core 4-linked), biosynthesis, precursor 8 + PAPS → H+ + keratan sulfate II (core 4-linked), biosynthesis, precursor 9 + PAP | Golgi apparatus | 2.8.2.- | CHST5 or CHST4 or CHST2 or CHST6 | -
HMR_7480 | keratan sulfate II (core 4-linked), biosynthesis, precursor 9 + UDP-galactose → H+ + keratan sulfate II (core 4-linked), biosynthesis, precursor 10 + UDP | Golgi apparatus | - | B4GALT1 or B4GALT2 or B4GALT5 or B4GALT3 | -
HMR_7481 | keratan sulfate II (core 4-linked), biosynthesis, precursor 10 + PAPS → H+ + keratan sulfate II (core 4-linked) + PAP | Golgi apparatus | 2.8.2.17, 2.8.2.21 | CHST3 or CHST7 or CHST1 | -

Genes: ST3GAL4, ST3GAL3, B3GNT7, B3GNT2, B4GAT1, QTGAL, B3GNT4, B3GNT8, B3GNT3, B4GALT1, B4GALT2, B4GALT5, B4GALT3, CHST5, CHST4, CHST2, CHST6, CHST3, CHST7, CHST1, ST3GAL1, ST3GAL2